KBase model GCF_000011345.1: Glyoxylate and dicarboxylate metabolism
Organism: Thermosynechococcus vestitus BP-1
6 reactions and 5 genes.
The model file names no subsystems; reactions are grouped by the subsystem or pathway that their identifiers have in BiGG, VMH, KEGG or MetaCyc, so a group may be only a fragment of its pathway.

- O2 + Glycolate => H2O2 + Glyoxalate in the cytosol. Glycolate:oxygen 2-oxidoreductase (EC 1.1.3.15), encoded by tll1625.
- H2O + NAD + Glyoxalate <=> NADH + 2 H+ + Oxalate in the cytosol. aldehyde dehydrogenase (glyoxylate, NAD), encoded by tll1903.
- 4-Hydroxy-2-oxoglutarate <=> Pyruvate + Glyoxalate in the cytosol. 4-hydroxy-2-oxoglutarate glyoxylate-lyase (pyruvate-forming) (EC 4.1.3.16, 4.1.3.42), encoded by tlr1928.
- H2O + 10-Formyltetrahydrofolate => Formate + H+ + Tetrahydrofolate in the cytosol. 10-Formyltetrahydrofolate amidohydrolase (EC 3.5.1.10), encoded by tll0183.
- 2 L-Glutamate + 2 Oxidizedferredoxin <=> 2-Oxoglutarate + L-Glutamine + 2 H+ + 2 Reducedferredoxin in the cytosol. L-Glutamate:ferredoxin oxidoreductase (transaminating) (EC 1.4.7.1), encoded by tll1368.
- CO2 + Glycolaldehyde => H+ + Hydroxypyruvate in the cytosol. hydroxypyruvate carboxy-lyase (glycolaldehyde-forming) (EC 4.1.1.40), no gene assigned.

Genes: tll1903, tll1625, tlr1928, tll0183, tll1368